One subsystem of AGORA2 Sutterella wadsworthensis 2 1 59BFAA, a genome-scale metabolic model of Sutterella wadsworthensis 2 1 59BFAA, version 2.01: 12 reactions and 15 genes.

- Amide + H2O <=> R total + Ammonium in the cytosol. Amide hydrolase, encoded by HMPREF9465_RS11510 or HMPREF9465_RS00610.
- 2,3-bisphosphonato-D-glycerate(5-) + ATP + H+ <=> ADP + Cyclic 2,3-bisphospho-D-glycerate + phosphate in the cytosol. cyclic 2,3-diphosphoglycerate synthase, encoded by WP_005433039.1 or HMPREF9465_RS00435.
- L-arginine + Glyceraldehyde 3-phosphate <=> H+ + L-N2-(2-Carboxyethyl)arginine + phosphate in the cytosol. D-Glyceraldehyde 3-phosphate phosphatase, encoded by HMPREF9465_RS04025 or WP_005434338.1.
- CO2 + H2O <=> H+ + Bicarbonate in the cytosol. Carboxylic Acid Dissociation (EC 4.2.1.1), encoded by WP_005433021.1 or HMPREF9465_RS00385. MetaNetX MNXR2856.
- Peptidylproline-(Omega=0) <=> Peptidylproline-(Omega=180) in the cytosol. Peptidylproline Cis-Trans-Isomerase (EC 5.2.1.8), encoded by WP_005434750.1. Rhea 16240; KEGG R04273.
- Histone-N6-Acetyl-L-Lysine + CoA <=> Histone-L-Lysine + Acetyl-CoA in the cytosol. Histone Acetyltransferase (EC 2.3.1.48), encoded by WP_005433831.1. Rhea 21995; KEGG R03552.
- 2-Hydroxymethylnaphthalene + NAD+ <=> 2-Naphthaldehyde + H+ + NADH in the cytosol. alcohol:NAD+ oxidoreductase, encoded by WP_005434670.1 or HMPREF9465_RS04930 or WP_005436488.1.
- 1-Hydroxymethylnaphthalene + NAD+ <=> 1-Naphthaldehyde + H+ + NADH in the cytosol. alcohol:NAD+ oxidoreductase, encoded by WP_005434670.1 or HMPREF9465_RS04930 or WP_005436488.1.
- Primary alcohol + NAD+ <=> Aldehyde + H+ + NADH in the cytosol. primary_alcohol:NAD+ oxidoreductase, encoded by WP_005434670.1 or HMPREF9465_RS04930 or WP_005436488.1.
- [Acetyl-CoA carboxylase] phosphate + H2O <=> [Acetyl-CoA carboxylase] + H+ + phosphate in the cytosol. [Acetyl-CoA carboxylase] phosphate phosphohydrolase, encoded by WP_005433646.1.
- Secondary alcohol + NAD+ <=> H+ + Ketone + NADH in the cytosol. Secondary_alcohol:NAD+ oxidoreductase, encoded by WP_005436488.1 or HMPREF9465_RS04930 or WP_005434670.1.
- tRNA-Uridine + S-Adenosyl-L-methionine <=> 5-Methylthioadenosine + 5 H+ + tRNA 3-(3-amino-3-carboxypropyl)-uridine in the cytosol. S-Adenosyl-L-methionine:tRNA-uridine 3-(3-amino-3-carboxypropyl)transferase, encoded by HMPREF9465_RS08550.

Genes: HMPREF9465_RS11510, HMPREF9465_RS00610, WP_005433039.1, HMPREF9465_RS00435, HMPREF9465_RS04025, WP_005434338.1, WP_005433021.1, HMPREF9465_RS00385, WP_005434750.1, WP_005433831.1, WP_005434670.1, HMPREF9465_RS04930, WP_005436488.1, WP_005433646.1, HMPREF9465_RS08550

Subsystem: Miscellaneous